One subsystem of 2702.434 (emmamglass/bacterialvaginosis_interactions), a genome-scale metabolic model of Gardnerella vaginalis: 3 reactions and 4 genes.
The model file names no subsystems; reactions are grouped by the subsystem or pathway that their identifiers have in BiGG, VMH, KEGG or MetaCyc, so a group may be only a fragment of its pathway.
The model names genes by KEGG entries, such as cgy:CGLY_10085. These are probably homologs, not this organism's own genes.

- 2-Phosphoglycolate + H2O → Phosphate + Glycolate in the cytosol. Phosphoglycolate Phosphatase, Glyoxysomal (EC 3.1.3.18), encoded by cgy:CGLY_10085 or gvh:HMPREF9231_0751.
- 10-Formyltetrahydrofolate + H2O ⇌ Formate + Tetrahydrofolate + H+ in the cytosol. Formyltetrahydrofolate Hydrolase (EC 3.5.1.10), encoded by hae:halTADL_3051.
- 1,2-Ethanediol + NAD ⇌ NADH + H+ + Glycolaldehyde in the cytosol. 1,2-Ethanediol:Nad+ Oxidoreductase (EC 1.1.1.77), encoded by gvh:HMPREF9231_0868.

Genes: cgy:CGLY_10085, gvh:HMPREF9231_0751, hae:halTADL_3051, gvh:HMPREF9231_0868

Subsystem: Glyoxylate and dicarboxylate metabolism